AGORA2 Streptococcus mutans ST1: Purine catabolism
Organism: Streptococcus mutans ST1
17 reactions and 19 genes.

1. 5aizc decarboxylase, EC 4.1.1.21
   5-amino-1-(5-phospho-D-ribosyl)imidazole-4-carboxylate + H+ → 5-amino-1-(5-phospho-D-ribosyl)imidazole + CO2  (cytosol)
   Genes: (SMU83_RS06120 and SMU83_RS06125) or SMU83_RS06125 or SMU83_RS06120

2. 5-Hydroxyisourate amidohydrolase
   5-Hydroxyisourate + H2O ⇌ 5-Hydroxy-2-oxo-4-ureido-2,5-dihydro-1H-imidazole-5-carboxylate + H+  (cytosol)
   Genes: WP_002268592.1 or SMU83_RS02505

3. Adenosine Deaminase, EC 3.5.4.4
   Adenosine + H2O + H+ → Inosine + Ammonium  (cytosol)
   Genes: SMU83_RS04865 or WP_002267283.1

4. Purine-Nucleoside Phosphorylase (Inosine), EC 2.4.2.1, 2.4.2.15
   Inosine + phosphate ⇌ Hypoxanthine + alpha-D-Ribose 1-phosphate  (cytosol)
   Genes: (SMU83_RS00805 or SMU83_RS00795) or (WP_002263213.1 or WP_019315325.1 or WP_002268687.1)

5. Purine-Nucleoside Phosphorylase (Deoxyinosine), EC 2.4.2.1, 2.4.2.4
   Deoxyinosine + phosphate ⇌ 2-Deoxy-D-ribose 1-phosphate + Hypoxanthine  (cytosol)
   Genes: (SMU83_RS00795 or SMU83_RS00805) or (WP_002268687.1 or WP_019315325.1 or WP_002263213.1)

6. Purine-Nucleoside Phosphorylase (Deoxyadenosine), EC 2.4.2.1
   2-deoxyadenosine + phosphate ⇌ 2-Deoxy-D-ribose 1-phosphate + Adenine  (cytosol)
   Genes: (SMU83_RS00795 or SMU83_RS00805) or (WP_002268687.1 or WP_002263213.1 or WP_019315325.1)

7. Purine-Nucleoside Phosphorylase (Deoxyguanosine), EC 2.4.2.1, 2.4.2.4
   Deoxyguanosine + phosphate ⇌ 2-Deoxy-D-ribose 1-phosphate + Guanine  (cytosol)
   Genes: (SMU83_RS00795 or SMU83_RS00805) or (WP_002268687.1 or WP_019315325.1 or WP_002263213.1)

8. Guanine Deaminase, EC 3.5.4.3
   Guanine + H2O + H+ → Ammonium + Xanthine  (cytosol)
   Genes: WP_002267283.1 or SMU83_RS04865

9. Xanthine hydrolysis
   H2O + Xanthine ⇌ 5-Ureido-4-imidazole carboxylate + H+  (cytosol)
   Genes: SMU83_RS02525

10. 5-Ureido-4-imidazole carboxylate hydrolase
   5-Ureido-4-imidazole carboxylate + H2O + 2 H+ ⇌ 4-Amino-5-imidazolecarboxylic acid + CO2 + Ammonium  (cytosol)
   Genes: SMU83_RS02295 or WP_002262731.1

11. Xanthine phosphoribosyltransferase, reversible, EC 2.4.2.22, 2.4.2.8
   Diphosphate + Xanthosine 5-phosphate ⇌ 5-Phospho-alpha-D-ribose 1-diphosphate + Xanthine  (cytosol)
   Genes: SMU83_RS03515 or hpt

12. Purine-Nucleoside Phosphorylase (Guanosine), EC 2.4.2.1, 2.4.2.15
   Guanosine + phosphate ⇌ Guanine + alpha-D-Ribose 1-phosphate  (cytosol)
   Genes: (SMU83_RS00795 or SMU83_RS00805) or (WP_019315325.1 or WP_002263213.1 or WP_002268687.1)

13. Purine nucleoside:orthophosphate ribosyltransferase
   Nebularine + phosphate ⇌ Purine + alpha-D-Ribose 1-phosphate  (cytosol)
   Genes: WP_002263213.1 or WP_019315325.1 or WP_002268687.1

14. Urate-3-ribonucleoside:orthophosphate D-ribosyltransferase
   phosphate + Urate-3-ribonucleoside ⇌ alpha-D-Ribose 1-phosphate + Urate  (cytosol)
   Genes: SMU83_RS03845 or WP_002297051.1

15. N-Formiminoglycine hydroxylase
   N-Formimidoylglycine ⇌ 4-Imidazolone + H2O + H+  (cytosol)
   Genes: SMU83_RS02525

16. 5-Nucleotidase (IMP), EC 3.1.3.5, 3.1.3.99
   H2O + IMP → Inosine + phosphate  (cytosol)
   Genes: SMU83_RS02500

17. Ureidoglycine aminohydrolase, EC 3.5.3.26
   H2O + Ureidoglycine ⇌ Ammonium + (-)-Ureidoglycolate  (cytosol)
   Genes: SMU83_RS02295 or WP_002262731.1